One subsystem of 28037.212 (emmamglass/ProbioticsAndWomensHealth), a genome-scale metabolic model of Streptococcus mitis: 19 reactions and 31 genes.
The model file names no subsystems; reactions are grouped by the subsystem or pathway that their identifiers have in BiGG, VMH, KEGG or MetaCyc, so a group may be only a fragment of its pathway.
Gene identifiers with a prefix, such as sgw:D7D53_06250, appear to be sequence matches in KEGG and can belong to other species.

reaction | equation | compartment | EC | gene rule | PMID
Dahpsyn-Rxn.N | Phosphoenolpyruvate + D-Erythrose4-phosphate + H2O -> DAHP + Phosphate | cytosol | 2.5.1.54, 4.1.2.15 | sgw:D7D53_06250 or spv:SPH_1805 | -
3-Dehydroquinate-Synthase-Rxn.D | DAHP -> Phosphate + 5-Dehydroquinate | cytosol | 4.2.3.4 | spnn:T308_04150 | -
3-DEHYDROQUINATE-DEHYDRATASE-RXN | 5-Dehydroquinate <-> H2O + 3-Dehydroshikimate | cytosol | 4.2.1.10 | smb:smi_0755 | -
Shikimate 5-Dehydrogenase | NADP + Shikimate <-> 3-Dehydroshikimate + NADPH + H+ | cytosol | 1.1.1.25, 1.1.1.282 | cap:CLDAP_13020 or sgw:D7D53_05285 | -
L-Arogenate hydro-lyase (decarboxylating) | Pretyrosine + H+ -> L-Phenylalanine + H2O + CO2 | cytosol | 4.2.1.51, 4.2.1.91 | bra:BRADO3810 or cace:CACET_c30780 or pgb:H744_1c1050 or vsa:VSAL_I1534 or smb:smi_0765 or yro:CH64_3411 or rua:D1823_21630 or dho:Dia5BBH33_14200 | -
ATP:shikimate 3-phosphotransferase | Shikimate + ATP <-> 3-phosphoshikimate + ADP + H+ | cytosol | 2.7.1.71 | std:SPPN_06755 | -
3-Phosphoshikimate 1-Carboxyvinyltransferase | Phosphoenolpyruvate + 3-phosphoshikimate -> 5-O--1-Carboxyvinyl-3-phosphoshikimate + Phosphate | cytosol | 2.5.1.19 | smb:smi_0763 | -
Chorismate Synthase | 5-O--1-Carboxyvinyl-3-phosphoshikimate -> Phosphate + Chorismate | cytosol | 4.2.3.5 | spnn:T308_04155 | -
ANS | Chorismate + L-Glutamine -> Anthranilate + Pyruvate + L-Glutamate + H+ | cytosol | 4.1.3.27 | bxe:Bxe_A0954 or smb:smi_0541 or sgw:D7D53_06520 | -
ANPRT | Anthranilate + PRPP -> PPi + H+ + N-5-phosphoribosyl-anthranilate | cytosol | 2.4.2.18 | smb:smi_0543 or daa:AKL17_1428 | -
Pra Isomerase | N-5-phosphoribosyl-anthranilate <-> 1-(2-carboxyphenylamino)-1-deoxyribulose 5-phosphate | cytosol | 5.3.1.24 | llj:LG36_0914 or spne:SPN034156_06680 | -
1-(2-Carboxyphenylamino)-1-deoxy-D-ribulose-5-phosphate | 1-(2-carboxyphenylamino)-1-deoxyribulose 5-phosphate + H+ -> Indoleglycerol phosphate + H2O + CO2 | cytosol | 4.1.1.48 | smb:smi_0544 | -
(1S,2R)-1-C-(Indol-3-Yl)Glycerol 3-Phosphate D-Glyceraldehyde-3-Phosphate-Lyase | Indoleglycerol phosphate <-> Glyceraldehyde3-phosphate + indol | cytosol | 4.1.2.8, 4.2.1.20 | sgw:D7D53_06530 or spd:SPD_1596 or sgw:D7D53_06500 | -
L-Serine hydro-lyase (adding indoleglycerol-phosphate) | L-Serine + indol -> L-Tryptophan + H2O | cytosol | 4.2.1.122, 4.2.1.20 | sgw:D7D53_06530 or spd:SPD_1596 or sgw:D7D53_06500 | -
Chorismate Pyruvate-Lyase (Amino-Accepting; Anthranilate-Forming) | NH3 + Chorismate -> H2O + Pyruvate + H+ + Anthranilate | cytosol | 4.1.3.27 | bxe:Bxe_A0954 or smb:smi_0541 or sgw:D7D53_06520 | -
Chorismate Mutase | Chorismate -> Prephenate | cytosol | 5.4.99.5 | spn:SP_1296 | -
Prephenate Dehydratase | Prephenate + H+ -> Phenylpyruvate + H2O + CO2 | cytosol | 4.2.1.51, 4.2.1.91 | bra:BRADO3810 or cace:CACET_c30780 or pgb:H744_1c1050 or vsa:VSAL_I1534 or smb:smi_0765 or yro:CH64_3411 or rua:D1823_21630 or dho:Dia5BBH33_14200 | -
Prephenate Dehydrogenase | NAD + Prephenate -> p-hydroxyphenylpyruvate + NADH + CO2 | cytosol | 1.3.1.12 | sgw:D7D53_05270 | -
L-arogenate:2-oxoglutarate aminotransferase | Oxaloacetate + Pretyrosine <-> L-Aspartate + Prephenate | cytosol | 2.6.1.57, 2.6.1.78 | mdv:C5Q96_00430 | -

Genes: smb:smi_0544, bxe:Bxe_A0954, smb:smi_0541, sgw:D7D53_06520, sgw:D7D53_06250, spv:SPH_1805, sgw:D7D53_06530, spd:SPD_1596, sgw:D7D53_06500, bra:BRADO3810, cace:CACET_c30780, pgb:H744_1c1050, vsa:VSAL_I1534, smb:smi_0765, yro:CH64_3411, rua:D1823_21630, dho:Dia5BBH33_14200, std:SPPN_06755, spn:SP_1296, cap:CLDAP_13020, sgw:D7D53_05285, smb:smi_0755, llj:LG36_0914, spne:SPN034156_06680, spnn:T308_04150, smb:smi_0763, smb:smi_0543, daa:AKL17_1428, sgw:D7D53_05270, mdv:C5Q96_00430, spnn:T308_04155

Subsystem: Phenylalanine, tyrosine and tryptophan biosynthesis